Pathway: Carbon fixation in photosynthetic organisms - Bacillus sp. SB49
KEGG pathway basb00710
Organism: Bacillus sp. SB49 (Prokaryotes > Bacteria > Bacilli > Bacillus)
Derived from the reference map by orthology, which does not show that the pathway is active here.
Class: Metabolism > Energy metabolism

CAM (Crassulacean acid metabolism), dark (module M00168, complete in this genome)
1) Phosphoenolpyruvate + CO2 => Oxaloacetate. Orthophosphate + Oxaloacetate <=> H2O + Phosphoenolpyruvate + CO2 (R00345, EC 4.1.1.31). Catalysed by phosphoenolpyruvate carboxylase: ppc (M662_04035).
2) Oxaloacetate => (S)-Malate. (S)-Malate + NAD+ <=> Oxaloacetate + NADH + H+ (R00342, EC 1.1.1.37). Catalysed by malate dehydrogenase: mdh (M662_13165).

Reductive pentose phosphate cycle (Calvin cycle) (module M00165, partly present)
1) CO2 + D-Ribulose 1,5-bisphosphate => 3-Phospho-D-glycerate. Reaction R00024. No gene is listed for this step.
2) 3-Phospho-D-glycerate => 3-Phospho-D-glyceroyl phosphate. ATP + 3-Phospho-D-glycerate <=> ADP + 3-Phospho-D-glyceroyl phosphate (R01512, EC 2.7.2.3). Catalysed by phosphoglycerate kinase: M662_14265.
3) 3-Phospho-D-glyceroyl phosphate => D-Glyceraldehyde 3-phosphate. D-Glyceraldehyde 3-phosphate + Orthophosphate + NAD+ <=> 3-Phospho-D-glyceroyl phosphate + NADH + H+ (R01061, EC 1.2.1.12, 1.2.1.59). Catalysed by glyceraldehyde 3-phosphate dehydrogenase (phosphorylating): gap (M662_14270); glyceraldehyde-3-phosphate dehydrogenase (NAD(P)+) (phosphorylating): M662_13115. Alternatively: D-Glyceraldehyde 3-phosphate + Orthophosphate + NADP+ <=> 3-Phospho-D-glyceroyl phosphate + NADPH + H+ (R01063, EC 1.2.1.59). Catalysed by glyceraldehyde-3-phosphate dehydrogenase (NAD(P)+) (phosphorylating): M662_13115.
4) D-Glyceraldehyde 3-phosphate <=> Glycerone phosphate (R01015, EC 5.3.1.1). Catalysed by triosephosphate isomerase (TIM): M662_14260.
5) D-Glyceraldehyde 3-phosphate + Glycerone phosphate => D-Fructose 1,6-bisphosphate. D-Fructose 1,6-bisphosphate <=> Glycerone phosphate + D-Glyceraldehyde 3-phosphate (R01068, EC 4.1.2.13). Catalysed by fructose-bisphosphate aldolase, class I: M662_02725; fructose-bisphosphate aldolase, class II: M662_16395, fba (M662_17405).
6) D-Fructose 1,6-bisphosphate => D-Fructose 6-phosphate. D-Fructose 1,6-bisphosphate + H2O <=> D-Fructose 6-phosphate + Orthophosphate (R00762, EC 3.1.3.11). Catalysed by fructose-1,6-bisphosphatase III: M662_06710.
7) D-Fructose 6-phosphate + D-Glyceraldehyde 3-phosphate <=> D-Erythrose 4-phosphate + D-Xylulose 5-phosphate (R01067, EC 2.2.1.1). Catalysed by transketolase: tkt (M662_02490), tkt (M662_09680).
8) D-Erythrose 4-phosphate + Glycerone phosphate => Sedoheptulose 1,7-bisphosphate. Sedoheptulose 1,7-bisphosphate <=> Glycerone phosphate + D-Erythrose 4-phosphate (R01829, EC 4.1.2.13). Catalysed by fructose-bisphosphate aldolase, class I: M662_02725; fructose-bisphosphate aldolase, class II: M662_16395, fba.
9) From the product of step 7: D-Erythrose 4-phosphate + D-Fructose 6-phosphate => Sedoheptulose 7-phosphate + D-Glyceraldehyde 3-phosphate. Sedoheptulose 7-phosphate + D-Glyceraldehyde 3-phosphate <=> D-Erythrose 4-phosphate + D-Fructose 6-phosphate (R08575, EC 2.2.1.2). Catalysed by transaldolase: fsa (M662_17400).
10) From the product of step 8: Sedoheptulose 1,7-bisphosphate => Sedoheptulose 7-phosphate. Reaction R01845. No gene is listed for this step.
11) Sedoheptulose 7-phosphate + D-Glyceraldehyde 3-phosphate <=> D-Ribose 5-phosphate + D-Xylulose 5-phosphate (R01641, EC 2.2.1.1). Catalysed by transketolase: tkt.
12) D-Ribose 5-phosphate <=> D-Ribulose 5-phosphate (R01056, EC 5.3.1.6). Catalysed by ribose 5-phosphate isomerase A: rpiA (M662_02775), rpiA (M662_17945); ribose 5-phosphate isomerase B: rpiB (M662_17330).
13) From the product of step 11: D-Xylulose 5-phosphate => D-Ribulose 5-phosphate. D-Ribulose 5-phosphate <=> D-Xylulose 5-phosphate (R01529, EC 5.1.3.1). Catalysed by ribulose-phosphate 3-epimerase: M662_08900, M662_19175.
14) D-Ribulose 5-phosphate => D-Ribulose 1,5-bisphosphate. Reaction R01523. No gene is listed for this step.

Further reactions
- Oxaloacetate => Phosphoenolpyruvate. ATP + Oxaloacetate <=> ADP + Phosphoenolpyruvate + CO2 (R00341, EC 4.1.1.49). Catalysed by phosphoenolpyruvate carboxykinase (ATP): pckA (M662_13610).

Modules complete in this genome
- CAM (Crassulacean acid metabolism), dark (M00168)
